Lactobacillus rhamnosus DSM 14870 (Tjmoutinho/Lactobacillus): Ascorbate and aldarate metabolism
Organism: Lacticaseibacillus rhamnosus
3 reactions and 4 genes.
The model file names no subsystems; reactions are grouped by the subsystem or pathway that their identifiers have in BiGG, VMH, KEGG or MetaCyc, so a group may be only a fragment of its pathway.

reaction | equation | compartment | EC | gene rule | PMID
rxn03887_c: galactarate hydro-lyase (5-dehydro-4-deoxy-D-glucarate-forming) | D-Mucic acid -> H2O + 5-Dehydro-4-deoxy-D-glucarate | cytosol | 4.2.1.42 | 1380361_._3_._peg_._779 | -
rxn07492_c: L-ascorbate 6-phosphate lactonase | H2O + L-Ascorbate 6-phosphate -> 3-keto-L-gulonate-6-phosphate | cytosol | 3.1.1.- | 1380361_._3_._peg_._1505 or 1380361_._3_._peg_._2234 | -
rxn07493_c: rxn07493 | Phosphate + H+ + GDP-L-galactose <-> GDP + L-Galactose 1-phosphate | cytosol | 2.7.7.-, 2.7.7.69 | 1380361_._3_._peg_._119 | -